SRR9221928.asm1 (Gibbons-Lab/2021_microbiome_course_data): Cell Envelope Biosynthesis
Organism: an organism or community that the file does not name
43 reactions and 31 genes.
The model file names no subsystems; reactions are grouped by the subsystem or pathway that their identifiers have in BiGG, VMH, KEGG or MetaCyc, so a group may be only a fragment of its pathway.

reaction | equation | compartment | EC | gene rule | PMID
3-hydroxyacyl-[acyl-carrier-protein] dehydratase (n-C8:0) | (R)-3-Hydroxyoctanoyl-[acyl-carrier protein] -> H2O + Trans-Oct-2-enoyl-[acyl-carrier protein] | cytosol | 2.3.1.-, 2.3.1.85, 2.3.1.86, 4.2.1.58, 4.2.1.59, 4.2.1.61 | k141_293_360 | -
Enoyl-[acyl-carrier-protein] reductase (NADH) (n-C8:0) | H+ + Nicotinamide adenine dinucleotide - reduced + Trans-Oct-2-enoyl-[acyl-carrier protein] -> Nicotinamide adenine dinucleotide + Octanoyl-ACP (n-C8:0ACP) | cytosol | 2.3.1.- | k141_37_116 | -
Fatty-acyl-ACP hydrolase | H2O + Octanoyl-ACP (n-C8:0ACP) -> Acyl carrier protein + H+ + Octanoate (n-C8:0) | cytosol | 3.1.2.21 | - | -
Acyl-[acyl-carrier-protein] synthetase  (n-C14:1) | Acyl carrier protein + ATP + Tetradecenoate (n-C14:1) -> AMP + Diphosphate + Cis-tetradec-7-enoyl-[acyl-carrier protein] (n-C14:1) | cytosol | 6.2.1.20 | k141_122_21 or k141_129_16 or (k141_122_21 and k141_129_16) | -
Acyl-[acyl-carrier-protein] synthetase  (n-C16:1) | Acyl carrier protein + ATP + Hexadecenoate (n-C16:1) -> AMP + Cis-hexadec-9-enoyl-[acyl-carrier protein] (n-C16:1) + Diphosphate | cytosol | - | k141_122_21 or k141_129_16 or (k141_122_21 and k141_129_16) | -
Acyl-[acyl-carrier-protein] synthetase  (n-C12:0) | Acyl carrier protein + ATP + Dodecanoate (n-C12:0) -> AMP + Dodecanoyl-ACP (n-C12:0ACP) + Diphosphate | cytosol | 6.2.1. | k141_122_21 or k141_129_16 or (k141_122_21 and k141_129_16) | -
Acyl-[acyl-carrier-protein] synthetase  (n-C8:0) | Acyl carrier protein + ATP + Octanoate (n-C8:0) -> AMP + Octanoyl-ACP (n-C8:0ACP) + Diphosphate | cytosol | 6.2.1. | k141_122_21 or k141_129_16 or (k141_122_21 and k141_129_16) | -
D-alanine-D-alanine ligase (reversible) | 2 D-Alanine + ATP <-> ADP + D-Alanyl-D-alanine + H+ + Phosphate | cytosol | 6.3.2.4 | k141_151_26 | -
UDP-N-acetylmuramoyl-L-alanyl-D-glutamyl-meso-2,6-diaminopimeloyl-D-alanyl-D-alanine synthetase | D-Alanyl-D-alanine + ATP + UDP-N-acetylmuramoyl-L-alanyl-D-gamma-glutamyl-meso-2,6-diaminopimelate -> ADP + H+ + Phosphate + UDP-N-acetylmuramoyl-L-alanyl-D-glutamyl-meso-2,6-diaminopimeloyl-D-alanyl-D-alanine | cytosol | 6.3.2.10 | k141_110_21 or k141_110_39 | -
Phospho-N-acetylmuramoyl-pentapeptide-transferase (meso-2,6-diaminopimelate) | Undecaprenyl phosphate + UDP-N-acetylmuramoyl-L-alanyl-D-glutamyl-meso-2,6-diaminopimeloyl-D-alanyl-D-alanine -> Undecaprenyl-diphospho-N-acetylmuramoyl-L-alanyl-D-glutamyl-meso-2,6-diaminopimeloyl-D-alanyl-D-alanine + UMP | cytosol | 2.7.8.13 | k141_378_59 | -
UDP-N-acetylglucosamine-N-acetylmuramyl-(pentapeptide)pyrophosphoryl-undecaprenol N-acetylglucosamine transferase | UDP-N-acetyl-D-glucosamine + Undecaprenyl-diphospho-N-acetylmuramoyl-L-alanyl-D-glutamyl-meso-2,6-diaminopimeloyl-D-alanyl-D-alanine -> H+ + Undecaprenyl-diphospho-N-acetylmuramoyl-(N-acetylglucosamine)-L-ala-D-glu-meso-2,6-diaminopimeloyl-D-ala-D-ala + UDP | cytosol | 2.4.1.227 | k141_378_62 | -
Fatty-acid-CoA ligase (decanoate transport via vectoral Co-A coupling) | ATP [cytosol] + Coenzyme A [cytosol] + Decanoate (n-C10:0) [periplasm] + H+ [periplasm] -> AMP [cytosol] + Decanoyl-CoA (n-C10:0CoA) [cytosol] + H+ [cytosol] + Diphosphate [cytosol] | several | - | k141_122_21 or k141_129_74 or k141_293_192 | -
Fatty-acid-CoA thioesterase (decanoate) | Decanoyl-CoA (n-C10:0CoA) + H2O -> Coenzyme A + Decanoate (n-C10:0) + H+ | cytosol | 3.1.2.2 | - | -
Fatty-acid-CoA ligase (dodecanoate transport via vectoral Co-A coupling) | ATP [cytosol] + Coenzyme A [cytosol] + Dodecanoate (n-C12:0) [periplasm] + H+ [periplasm] -> AMP [cytosol] + Dodecanoyl-CoA (n-C12:0CoA) [cytosol] + H+ [cytosol] + Diphosphate [cytosol] | several | - | k141_122_21 or k141_129_74 or k141_293_192 | -
Fatty-acid-CoA thioesterase (dodecanoate) | Dodecanoyl-CoA (n-C12:0CoA) + H2O -> Coenzyme A + Dodecanoate (n-C12:0) + H+ | cytosol | 3.1.2.2 | - | -
Fatty-acid-CoA ligase (tetradecanoate transport via vectoral Co-A coupling) | ATP [cytosol] + Coenzyme A [cytosol] + H+ [periplasm] + Tetradecanoate (n-C14:0) [periplasm] -> AMP [cytosol] + H+ [cytosol] + Diphosphate [cytosol] + Tetradecanoyl-CoA (n-C14:0CoA) [cytosol] | several | - | k141_122_21 or k141_129_74 or k141_293_192 | -
Fatty-acid-CoA thioesterase (tetradecanoate) | H2O + Tetradecanoyl-CoA (n-C14:0CoA) -> Coenzyme A + H+ + Tetradecanoate (n-C14:0) | cytosol | 3.1.2.2 | - | -
Fatty-acid-CoA ligase (tetradecenoate transport via vectoral Co-A coupling) | ATP [cytosol] + Coenzyme A [cytosol] + H+ [periplasm] + Tetradecenoate (n-C14:1) [periplasm] -> AMP [cytosol] + H+ [cytosol] + Diphosphate [cytosol] + Tetradecenoyl-CoA (n-C14:1CoA) [cytosol] | several | - | k141_122_21 or k141_129_74 or k141_293_192 | -
Fatty-acid-CoA thioesterase (tetradecenoate) | H2O + Tetradecenoyl-CoA (n-C14:1CoA) -> Coenzyme A + H+ + Tetradecenoate (n-C14:1) | cytosol | - | - | -
Fatty-acid-CoA ligase (hexadecanoate transport via vectoral Co-A coupling) | ATP [cytosol] + Coenzyme A [cytosol] + H+ [periplasm] + Hexadecanoate (n-C16:0) [periplasm] -> AMP [cytosol] + H+ [cytosol] + Palmitoyl-CoA (n-C16:0CoA) [cytosol] + Diphosphate [cytosol] | several | - | k141_122_21 or k141_129_74 or k141_293_192 | -
Fatty-acid-CoA ligase (hexadecenoate transport via vectoral Co-A coupling) | ATP [cytosol] + Coenzyme A [cytosol] + H+ [periplasm] + Hexadecenoate (n-C16:1) [periplasm] -> AMP [cytosol] + H+ [cytosol] + Hexadecenoyl-CoA (n-C16:1CoA) [cytosol] + Diphosphate [cytosol] | several | - | k141_122_21 or k141_129_74 or k141_293_192 | -
Fatty-acid-CoA thioesterase (hexadecenoate) | H2O + Hexadecenoyl-CoA (n-C16:1CoA) -> Coenzyme A + H+ + Hexadecenoate (n-C16:1) | cytosol | - | - | -
Fatty-acid-CoA ligase (octadecanoate transport via vectoral Co-A coupling) | ATP [cytosol] + Coenzyme A [cytosol] + H+ [periplasm] + Octadecanoate (n-C18:0) [periplasm] -> AMP [cytosol] + H+ [cytosol] + Diphosphate [cytosol] + Stearoyl-CoA (n-C18:0CoA) [cytosol] | several | - | k141_122_21 or k141_129_74 or k141_293_192 | -
Fatty-acid-CoA ligase (octadecenoate transport via vectoral Co-A coupling) | ATP [cytosol] + Coenzyme A [cytosol] + H+ [periplasm] + Octadecenoate (n-C18:1) [periplasm] -> AMP [cytosol] + H+ [cytosol] + Octadecenoyl-CoA (n-C18:1CoA) [cytosol] + Diphosphate [cytosol] | several | - | k141_122_21 or k141_129_74 or k141_293_192 | -
Fatty-acid-CoA thioesterase (octadecenoate) | H2O + Octadecenoyl-CoA (n-C18:1CoA) -> Coenzyme A + H+ + Octadecenoate (n-C18:1) | cytosol | - | - | -
Fatty-acid-CoA ligase (hexanoate transport via vectoral Co-A coupling) | ATP [cytosol] + Coenzyme A [cytosol] + H+ [periplasm] + Hexanoate (n-C6:0) [periplasm] -> AMP [cytosol] + H+ [cytosol] + Hexanoyl-CoA (n-C6:0CoA) [cytosol] + Diphosphate [cytosol] | several | - | k141_122_21 or k141_129_74 or k141_293_192 | -
Fatty-acid-CoA thioesterase (hexanoate) | H2O + Hexanoyl-CoA (n-C6:0CoA) -> Coenzyme A + H+ + Hexanoate (n-C6:0) | cytosol | - | - | -
Fatty-acid-CoA ligase (octanoate transport via vectoral Co-A coupling) | ATP [cytosol] + Coenzyme A [cytosol] + H+ [periplasm] + Octanoate (n-C8:0) [periplasm] -> AMP [cytosol] + H+ [cytosol] + Octanoyl-CoA (n-C8:0CoA) [cytosol] + Diphosphate [cytosol] | several | - | k141_122_21 or k141_129_74 or k141_293_192 | -
Glucosamine-1-phosphate N-acetyltransferase | Acetyl-CoA + D-Glucosamine 1-phosphate -> N-Acetyl-D-glucosamine 1-phosphate + Coenzyme A + H+ | cytosol | 2.3.1.157, 2.3.1.4 | k141_303_15 or k141_303_183 or k141_369_6 or k141_89_39 | -
UDP-N-acetylglucosamine diphosphorylase | N-Acetyl-D-glucosamine 1-phosphate + H+ + UTP -> Diphosphate + UDP-N-acetyl-D-glucosamine | cytosol | 2.7.7.23 | k141_303_15 or k141_303_183 or k141_369_6 or k141_89_39 | -
UDP-N-acetylglucosamine 1-carboxyvinyltransferase | Phosphoenolpyruvate + UDP-N-acetyl-D-glucosamine -> Phosphate + UDP-N-acetyl-3-O-(1-carboxyvinyl)-D-glucosamine | cytosol | 2.5.1.7 | k141_122_69 | -
UDP-N-acetylenolpyruvoylglucosamine reductase | H+ + Nicotinamide adenine dinucleotide phosphate - reduced + UDP-N-acetyl-3-O-(1-carboxyvinyl)-D-glucosamine -> Nicotinamide adenine dinucleotide phosphate + UDP-N-acetylmuramate | cytosol | 1.3.1.98 | k141_268_11 | -
UDP-N-acetylmuramoyl-L-alanine synthetase | L-Alanine + ATP + UDP-N-acetylmuramate -> ADP + H+ + Phosphate + UDP-N-acetylmuramoyl-L-alanine | cytosol | 6.3.2.8 | k141_378_63 | -
UDP-N-acetylmuramoyl-L-alanyl-D-glutamate synthetase | ATP + D-Glutamate + UDP-N-acetylmuramoyl-L-alanine -> ADP + H+ + Phosphate + UDP-N-acetylmuramoyl-L-alanyl-D-glutamate | cytosol | 6.3.2.9 | k141_378_60 | -
UDP-N-acetylmuramoyl-L-alanyl-D-glutamyl-meso-2,6-diaminopimelate synthetase | Meso-2,6-Diaminoheptanedioate + ATP + UDP-N-acetylmuramoyl-L-alanyl-D-glutamate -> ADP + H+ + Phosphate + UDP-N-acetylmuramoyl-L-alanyl-D-gamma-glutamyl-meso-2,6-diaminopimelate | cytosol | 6.3.2.13 | k141_378_58 | -
UTP-glucose-1-phosphate uridylyltransferase (irreversible) | D-Glucose 1-phosphate + H+ + UTP -> Diphosphate + UDPglucose | cytosol | 2.7.7.64, 2.7.7.9 | k141_169_49 or k141_174_30 or k141_368_113 | -
Glutamate racemase | D-Glutamate <-> L-Glutamate | cytosol | 5.1.1.3 | k141_368_218 | -
Mannose-1-phosphate guanylyltransferase (GDP) | GDP + H+ + D-Mannose 1-phosphate -> GDP-D-mannose + Phosphate | cytosol | 2.7.7.22 | k141_169_41 or k141_174_30 or k141_367_33 | -
Myo-inositol 1-phosphatase | H2O + 1D-myo-Inositol 1-phosphate -> Myo-Inositol + Phosphate | cytosol | 3.1.3.25 | k141_102_46 or k141_151_18 | -
Phosphoglucosamine mutase | D-Glucosamine 1-phosphate <-> D-Glucosamine 6-phosphate | cytosol | 5.4.2.10 | k141_349_242 or k141_37_19 | -
Undecaprenyl-diphosphatase | H2O + Undecaprenyl diphosphate -> H+ + Phosphate + Undecaprenyl phosphate | cytosol | - | k141_293_40 | -
Undecaprenyl-diphosphatase (periplasm) | H2O + Undecaprenyl diphosphate -> H+ + Phosphate + Undecaprenyl phosphate | extracellular space | - | k141_293_40 | -
Glutamine-fructose-6-phosphate transaminase | D-Fructose 6-phosphate + L-Glutamine -> D-Glucosamine 6-phosphate + L-Glutamate | cytosol | 2.6.1.16 | - | -